One subsystem of AGORA2 Streptococcus agalactiae MRI Z1 219, a genome-scale metabolic model of Streptococcus agalactiae MRI Z1 219, version 2.01: 3 reactions and 5 genes.

reaction | equation | compartment | EC | gene rule | PMID
geranial:NAD+ oxidoreductase | H2O + NAD+ + trans-Citral ⇌ Geranic acid + 2 H+ + NADH | cytosol | - | SAG0167_RS117420 or WP_000542450.1 | -
3-hydroxy-5-methylhex-4-enoyl-CoA:NAD+ oxidoreductase | 3-Hydroxy-5-methylhex-4-enoyl-CoA + NAD+ ⇌ 5-Methyl-3-oxo-4-hexenoyl-CoA + H+ + NADH | cytosol | - | SAG0167_RS113570 | -
3-hydroxy-3-(4-methylpent-3-en-1-yl)glutaryl-CoA acetate-lyase | 3-Hydroxy-3-(4-methylpent-3-en-1-yl)glutaryl-CoA ⇌ 7-Methyl-3-oxo-6-octenoyl-CoA + Acetate | cytosol | - | WP_000654092.1 or SAG0167_RS116865 | -

Subsystem: Geraniol degradation